Pathway: Caprolactam degradation - Mycobacterium tuberculosis variant bovis BCG ATCC 35743
KEGG pathway mbx00930
Organism: Mycobacterium tuberculosis variant bovis BCG ATCC 35743 (Prokaryotes > Bacteria > Actinomycetota > Mycobacterium)
Projected from a reference pathway through KEGG orthologs, so not all of it need apply to this organism.
Only part of this genome's gene assignments is listed here.
Class: Metabolism > Xenobiotics biodegradation and metabolism

[Reactions]
  5-Carboxy-2-pentenoyl-CoA => (3S)-3-Hydroxyadipyl-CoA. 5-Carboxy-2-pentenoyl-CoA + H2O <=> (3S)-3-Hydroxyadipyl-CoA (R06942, EC 4.2.1.17). Catalysed by enoyl-CoA hydratase: BCGT_0890, BCGT_1309, BCGT_2318, BCGT_2886; 3-hydroxyacyl-CoA dehydrogenase / enoyl-CoA hydratase / 3-hydroxybutyryl-CoA epimerase: BCGT_0665.
  (3S)-3-Hydroxyadipyl-CoA => 3-Oxoadipyl-CoA. (3S)-3-Hydroxyadipyl-CoA + NAD+ <=> 3-Oxoadipyl-CoA + NADH + H+ (R06941, EC 1.1.1.35). Catalysed by 3-hydroxyacyl-CoA dehydrogenase / enoyl-CoA hydratase / 3-hydroxybutyryl-CoA epimerase: BCGT_0665.
  Cyclohexane => Cyclohexanol. Cyclohexane + Oxygen + NADH + H+ <=> Cyclohexanol + NAD+ + H2O (R06945, EC 1.14.15.3). Catalysed by alkane 1-monooxygenase: BCGT_3119.
